One subsystem of SRR9219813.asm1 (Gibbons-Lab/2021_microbiome_course_data), a genome-scale metabolic model of an organism or community that the file does not name: 3 reactions and 2 genes.
The model file names no subsystems; reactions are grouped by the subsystem or pathway that their identifiers have in BiGG, VMH, KEGG or MetaCyc, so a group may be only a fragment of its pathway.

reaction | equation | compartment | EC | gene rule | PMID
Acetolactate synthase (step 2) | 2-(alpha-Hydroxyethyl)thiamine diphosphate + Pyruvate → (S)-2-Acetolactate + Thiamine diphosphate | cytosol | - | k141_1_192 or k141_88_48 | -
Ketol-acid reductoisomerase | (S)-2-Aceto-2-hydroxybutanoate → (R)-3-Hydroxy-3-methyl-2-oxopentanoate | cytosol | - | - | -
Ketol-acid reductoisomerase, (R)-2,3-Dihydroxy-3-methylpentanoate forming | (R)-3-Hydroxy-3-methyl-2-oxopentanoate + H+ + Nicotinamide adenine dinucleotide phosphate - reduced → (R)-2,3-Dihydroxy-3-methylpentanoate + Nicotinamide adenine dinucleotide phosphate | cytosol | - | - | -

Subsystem: Amino acid metabolism: Valine, Leucine and Isoleucine biosynthesis